One subsystem of Lactobacillus reuteri strain MM34-4A (Tjmoutinho/Lactobacillus), a genome-scale metabolic model of Limosilactobacillus reuteri: 10 reactions and 6 genes.
The model file names no subsystems; reactions are grouped by the subsystem or pathway that their identifiers have in BiGG, VMH, KEGG or MetaCyc, so a group may be only a fragment of its pathway.

1. 2-amino-4-hydroxy-6-(D-erythro-1,2,3-trihydroxypropyl)-7,8-dihydropteridine glycolaldehyde-lyase, EC 4.1.2.25
   Dihydroneopterin <=> Glycolaldehyde + 6-hydroxymethyl dihydropterin  (cytosol)
   Genes: 1598_._290_._peg_._1852

2. ATP:2-amino-4-hydroxy-6-hydroxymethyl-7,8-dihydropteridine 6'-pyrophosphotransferase, EC 2.7.6.3
   ATP + 6-hydroxymethyl dihydropterin <=> AMP + H+ + 2-Amino-4-hydroxy-6-hydroxymethyl-7-8-dihydropteridinediphosphate  (cytosol)
   Genes: 1598_._290_._peg_._1853

3. 2-amino-4-hydroxy-6-hydroxymethyl-7,8-dihydropteridine-diphosphate:4-aminobenzoate 2-amino-4-hydroxydihydropteridine-6-methenyltransferase, EC 2.5.1.15
   ABEE + 2-Amino-4-hydroxy-6-hydroxymethyl-7-8-dihydropteridinediphosphate => PPi + H+ + Dihydropteroate  (cytosol)
   Genes: 1598_._290_._peg_._1857

4. 2-amino-4-hydroxy-6-hydroxymethyl-7,8-dihydropteridine:4-aminobenzoate 2-amino-4-hydroxydihydropteridine-6-methenyltransferase, EC 2.5.1.15
   ABEE + 6-hydroxymethyl dihydropterin <=> H2O + Dihydropteroate  (cytosol)
   Genes: 1598_._290_._peg_._1857

5. 7,8-dihydropteroate:L-glutamate ligase (ADP-forming), EC 6.3.2.12, 6.3.2.17
   ATP + L-Glutamate + Dihydropteroate => ADP + Phosphate + H+ + Dihydrofolate  (cytosol)
   Genes: (1598_._290_._peg_._1855 or 1598_._290_._peg_._871) and (1598_._290_._peg_._1855 or 1598_._290_._peg_._871)

6. GTP 8,9-hydrolase, EC 3.5.4.16
   H2O + GTP => Formamidopyrimidine nucleoside triphosphate  (cytosol)
   Genes: 1598_._290_._peg_._1854

7. formamidopyrimidine nucleoside triphosphate amidohydrolase, EC 3.5.4.16
   H2O + Formamidopyrimidine nucleoside triphosphate <=> Formate + H+ + 2,5-Diaminopyrimidine nucleoside triphosphate  (cytosol)
   Genes: 1598_._290_._peg_._1854

8. 2,5-Diaminopyrimidine nucleoside triphosphate mutase, EC 3.5.4.16
   2,5-Diaminopyrimidine nucleoside triphosphate <=> 2,5-Diamino-6-(5'-triphosphoryl-3',4'-trihydroxy-2'-oxopentyl)- amino-4-oxopyrimidine  (cytosol)
   Genes: 1598_._290_._peg_._1854

9. 2-Amino-4-hydroxy-6-(erythro-1,2,3-trihydroxypropyl) dihydropteridine triphosphate hydrolase, EC 3.5.4.16
   2,5-Diamino-6-(5'-triphosphoryl-3',4'-trihydroxy-2'-oxopentyl)- amino-4-oxopyrimidine => H2O + 7,8-Dihydroneopterin 3'-triphosphate  (cytosol)
   Genes: 1598_._290_._peg_._1854

10. Tetrahydrofolate:L-glutamate gamma-ligase (ADP-forming), EC 6.3.2.17
   ATP + L-Glutamate + Tetrahydrofolate => ADP + Phosphate + H+ + THF-L-glutamate  (cytosol)
   Genes: (1598_._290_._peg_._1855 or 1598_._290_._peg_._871) and (1598_._290_._peg_._1855 or 1598_._290_._peg_._871)

Genes: 1598_._290_._peg_._1857, 1598_._290_._peg_._1852, 1598_._290_._peg_._1854, 1598_._290_._peg_._1853, 1598_._290_._peg_._1855, 1598_._290_._peg_._871

Subsystem: Folate biosynthesis